# Thiamine metabolism - Clostridium sp. MD294
KEGG pathway clod00730
Organism: Clostridium sp. MD294 (Prokaryotes > Bacteria > Clostridia > Clostridium)
Genes are placed on KEGG's reference pathway by orthology. The organism may not use every step.
Only part of this genome's gene assignments is listed here.
Class: Metabolism > Metabolism of cofactors and vitamins

Thiamine salvage pathway, HMP/HET => TMP (module M00899, complete in this genome)
1) 5-(2-Hydroxyethyl)-4-methylthiazole => 4-Methyl-5-(2-phosphooxyethyl)thiazole. ATP + 5-(2-Hydroxyethyl)-4-methylthiazole <=> ADP + 4-Methyl-5-(2-phosphooxyethyl)thiazole (R04448, EC 2.7.1.50). Catalysed by hydroxyethylthiazole kinase: thiM (C820_000228).
2) New starting compound: 4-Amino-5-hydroxymethyl-2-methylpyrimidine => 4-Amino-2-methyl-5-(phosphooxymethyl)pyrimidine. ATP + 4-Amino-5-hydroxymethyl-2-methylpyrimidine <=> ADP + 4-Amino-2-methyl-5-(phosphooxymethyl)pyrimidine (R03471, EC 2.7.1.49). Catalysed by hydroxymethylpyrimidine/phosphomethylpyrimidine kinase: thiD (C820_000207).
3) 4-Amino-2-methyl-5-(phosphooxymethyl)pyrimidine => 4-Amino-5-hydroxymethyl-2-methylpyrimidine diphosphate. ATP + 4-Amino-2-methyl-5-(phosphooxymethyl)pyrimidine <=> ADP + 4-Amino-5-hydroxymethyl-2-methylpyrimidine diphosphate (R04509, EC 2.7.4.7). Catalysed by hydroxymethylpyrimidine/phosphomethylpyrimidine kinase: thiD.
4) 4-Amino-5-hydroxymethyl-2-methylpyrimidine diphosphate + 4-Methyl-5-(2-phosphooxyethyl)thiazole => Thiamin monophosphate. 4-Amino-5-hydroxymethyl-2-methylpyrimidine diphosphate + 4-Methyl-5-(2-phosphooxyethyl)thiazole <=> Diphosphate + Thiamin monophosphate (R03223, EC 2.5.1.3). Catalysed by thiamine-phosphate pyrophosphorylase: thiE (C820_000229).

Further reactions
  Adenylyl-[sulfur-carrier protein] => Thiocarboxy-[sulfur-carrier protein]. [Enzyme]-S-sulfanylcysteine + Adenylyl-[sulfur-carrier protein] + Reduced acceptor <=> AMP + Thiocarboxy-[sulfur-carrier protein] + [Enzyme]-cysteine + Acceptor (R07461, EC 2.8.1.4). Catalysed by tRNA uracil 4-sulfurtransferase: thiI (C820_000885).
  4-Amino-5-hydroxymethyl-2-methylpyrimidine diphosphate + 2-(2-Carboxy-4-methylthiazol-5-yl)ethyl phosphate => Thiamin monophosphate. 4-Amino-5-hydroxymethyl-2-methylpyrimidine diphosphate + 2-(2-Carboxy-4-methylthiazol-5-yl)ethyl phosphate <=> Thiamin monophosphate + Diphosphate + CO2 (R10712, EC 2.5.1.3). Catalysed by thiamine-phosphate pyrophosphorylase: thiE.
  Thiamin monophosphate => Thiamine. Thiamin monophosphate + H2O <=> Thiamine + Orthophosphate (R02135, EC 3.1.3.100). Catalysed by ribosome biogenesis GTPase / thiamine phosphate phosphatase: rsgA (C820_000114).
  Thiamine => Thiamin diphosphate. ATP + Thiamine <=> AMP + Thiamin diphosphate (R00619, EC 2.7.6.2). Catalysed by thiamine pyrophosphokinase: thiN (C820_000112).
  Thiamin diphosphate => Thiamin monophosphate. Thiamin diphosphate + H2O <=> Thiamin monophosphate + Orthophosphate (R00615, EC 3.6.1.-). Catalysed by ribosome biogenesis GTPase / thiamine phosphate phosphatase: rsgA.
  Thiamin diphosphate => Thiamin triphosphate. Thiamin diphosphate + ADP <=> Thiamin triphosphate + AMP (R11319, EC 2.7.4.3). Catalysed by adenylate kinase: adk (C820_001715).
  Thiamine => 4-Amino-5-hydroxymethyl-2-methylpyrimidine + 5-(2-Hydroxyethyl)-4-methylthiazole. Thiamine + H2O <=> 4-Amino-5-hydroxymethyl-2-methylpyrimidine + 5-(2-Hydroxyethyl)-4-methylthiazole + H+ (R02133, EC 3.5.99.2). Catalysed by thiaminase (transcriptional activator TenA): tenA (C820_000378).
  4-Amino-5-aminomethyl-2-methylpyrimidine => 4-Amino-5-hydroxymethyl-2-methylpyrimidine. 4-Amino-5-aminomethyl-2-methylpyrimidine + H2O <=> 4-Amino-5-hydroxymethyl-2-methylpyrimidine + Ammonia (R09993, EC 3.5.99.2). Catalysed by thiaminase (transcriptional activator TenA): tenA.
  D-Glyceraldehyde 3-phosphate + Pyruvate => 1-Deoxy-D-xylulose 5-phosphate. Pyruvate + D-Glyceraldehyde 3-phosphate <=> 1-Deoxy-D-xylulose 5-phosphate + CO2 (R05636, EC 2.2.1.7). Catalysed by 1-deoxy-D-xylulose-5-phosphate synthase: dxs (C820_001669).
  [Enzyme]-cysteine + L-Cysteine => [Enzyme]-S-sulfanylcysteine. [Enzyme]-cysteine + L-Cysteine <=> [Enzyme]-S-sulfanylcysteine + L-Alanine (R07460, EC 2.8.1.7). Catalysed by cysteine desulfurase: iscS_1 (C820_000884), iscS_2 (C820_001675).

Modules complete in this genome
  Thiamine salvage pathway, HMP/HET => TMP (M00899)
